Path2Models BMID000000142714: D-Alanine metabolism
Organism: Chlamydia trachomatis L1/440/LN
1 reaction and 1 gene.
The model assigns no subsystems; reactions are grouped by the KEGG pathway of their KEGG reaction, so a group may be only a fragment of its pathway. Arrows are two-way because the pipeline did not curate directions.

1. D-alanine:D-alanine ligase (ADP-forming), EC 6.3.2.4
   H(+) + D-alanyl-D-alanine + ADP + phosphate <=> 2 D-alanine zwitterion + ATP  (intracellular)
   Genes: MetaCyc_GJU4_811_MONOMER
   KEGG R01150